One subsystem of 638_or_mb1_mdr_rdr_dp_mb2_lib_bz_fix (emmaatlls/git_repository_emma), a genome-scale metabolic model of an organism or community that the file does not name: 9 reactions and 7 genes.
The model file names no subsystems; reactions are grouped by the subsystem or pathway that their identifiers have in BiGG, VMH, KEGG or MetaCyc, so a group may be only a fragment of its pathway.

1. 3-HYDROXYBUTYRATE-DEHYDROGENASE-RXN, EC 1.1.1.30
   (R)-3-Hydroxybutanoate + NAD+ ⇌ Acetoacetate + H+ + NADH  (cytosol)
   Genes: PIEJJB_01431

2. R R  butanediol dehydrogenase, EC 1.1.1.4
   R R 2 3 Butanediol + NAD+ ⇌ R Acetoin + H+ + NADH  (cytosol)
   Genes: PIEJJB_01677 or PIEJJB_01926

3. Acetoin dehydrogenase, EC 1.1.1.303
   R Acetoin + NAD+ → Diacetyl + H+ + NADH  (cytosol)
   Genes: PIEJJB_01431 or PIEJJB_02131

4. ACTD_1
   Diacetyl + NADH + H+ → R Acetoin + NAD+  (cytosol)
   Genes: PIEJJB_01508

5. Acetoin dehydrogenase
   R Acetoin + NADP+ → Diacetyl + H+ + NADPH  (cytosol)
   Genes: PIEJJB_01431

6. SAOR
   Diacetyl + NADH + H+ → S-acetoin + NAD+  (cytosol)
   Genes: PIEJJB_01508

7. AAAN
   Acetaldehyde + Acetyl-CoA + H+ + NADH ⇌ S-acetoin + CoA + NAD+  (cytosol)

8. HCO3 equilibration reaction, EC 4.2.1.1
   CO2 + H2O ⇌ H+ + Bicarbonate  (cytosol)
   Genes: PIEJJB_01085 (can also be spontaneous)

9. HMGL_2
   Hydroxymethylglutaryl CoA → Acetoacetate + Acetyl-CoA  (cytosol)
   Genes: PIEJJB_00396

Subsystem: Butanoate metabolism